Pathway: Sulfur relay system - Campylobacter jejuni subsp. jejuni IA3902
KEGG pathway cji04122
Organism: Campylobacter jejuni subsp. jejuni IA3902 (Prokaryotes > Bacteria > Campylobacterota > Campylobacter)
Genes are placed on KEGG's reference pathway by orthology. The organism may not use every step.
Class: Genetic Information Processing > Folding, sorting and degradation

Ubiquitin and ubiquitin-like proteins (Ubls) are signalling messengers that control many cellular functions, such as cell proliferation, apoptosis, and DNA repair. It is suggested that Ub-protein modification evolved from prokaryotic sulfurtransfer systems. Molybdenum cofactor (Moco) and thiamin are sulfur-containing cofactors whose biosynthesis includes a key sulfur transfer step that uses unique sulfur carrier proteins, MoaD and ThiS. Ubiquitin, MoaD, and ThiS are all structurally related proteins whose C-termini are activated through adenylation by homologous E1-like enzymes. s2T biosynthesis may share similar chemistry with Moco and thiamin synthesis. In Saccharomyces cerevisiae, Urm1 and Uba4 function as part of a ubl protein conjugation system, though they have sequence homology to bacterial sulfur-transfer enzymes and the ability to function in sulfur transfer.

[Interactions and regulation (reference wiring, genes placed by orthology)]
- moaD activates moaE.
- thiS activates moeB.

[Genes]
- iscS (CJSA_0217): cysteine desulfurase [K04487; EC 2.8.1.7]
- mnmA (CJSA_0047): tRNA-specific 2-thiouridylase MnmA [K00566; EC 2.8.1.13]
- CJSA_1545: putative ATP-binding protein [K00566; EC 2.8.1.13]
- moaE (CJSA_1439): putative molybdopterin converting factor,subunit 2 [K03635; EC 2.8.1.12]
- moaA (CJSA_0152): molybdenum cofactor biosynthesis protein A [K03639; EC 4.1.99.22]
- moaD (CJSA_1438): putative molybdopterin converting factor,subunit 1 [K03636]
- moaC (CJSA_0229): molybdenum cofactor biosynthesis protein C [K03637; EC 4.6.1.17]
- mogA (CJSA_0689): molybdenum cofactor biosynthesis protein [K03831; EC 2.7.7.75]
- thiS (CJSA_0990): thiamine biosynthesis protein ThiS [K03154]
- moeB (CJSA_0989): thiamine biosynthesis protein ThiF [K03148; EC 2.7.7.73]
